A KEGG organism pathway
Organism: Eubacterium siraeum 70/3 (Prokaryotes > Bacteria > Clostridia > unclassified Oscillospiraceae)
Genes are placed on KEGG's reference pathway by orthology. The organism may not use every step.

## Genes
  EUS_00810: N-acetylmuramoyl-L-alanine amidase [K01448; EC 3.5.1.28]
  EUS_15390: N-acetylmuramoyl-L-alanine amidase [K01448; EC 3.5.1.28]
  EUS_23050: Trypsin-like serine proteases, typically periplasmic, contain C-terminal PDZ domain [K04771; EC 3.4.21.107]
  EUS_12120: Peptidyl-prolyl cis-trans isomerase (rotamase)-cyclophilin family [K03767; EC 5.2.1.8]

This pathway is Cationic antimicrobial peptide (CAMP) resistance - Eubacterium siraeum 70/3.
KEGG pathway esu01503
Class: Human Diseases > Drug resistance: antimicrobial
